Pathway: Metabolic pathways - Limosilactobacillus fermentum F-6 (part 3 of 4)
KEGG pathway lff01100
Organism: Limosilactobacillus fermentum F-6 (Prokaryotes > Bacteria > Bacilli > Limosilactobacillus)
Derived from the reference map by orthology, which does not show that the pathway is active here.

Cysteine biosynthesis, methionine => cysteine (module M00609, partly present):
Step 5: L-Homocysteine <=> L-Cystathionine. Reaction R10305. No gene is listed for this step.
Step 6: L-Cystathionine <=> L-Cysteine. Reaction R01001. No gene is listed for this step.

Serine biosynthesis, glycerate-3P => serine (module M00020, partly present):
Step 1: 3-Phospho-D-glycerate <=> 3-Phosphonooxypyruvate. 3-Phospho-D-glycerate + NAD+ <=> 3-Phosphonooxypyruvate + NADH + H+ (R01513, EC 1.1.1.95). Catalysed by D-3-phosphoglycerate dehydrogenase / 2-oxoglutarate reductase: LBFF_0795, LBFF_0940, LBFF_1989.
Step 2: 3-Phosphonooxypyruvate <=> O-Phospho-L-serine. O-Phospho-L-serine + 2-Oxoglutarate <=> 3-Phosphonooxypyruvate + L-Glutamate (R04173, EC 2.6.1.52). Catalysed by phosphoserine aminotransferase: LBFF_0794.
Step 3: O-Phospho-L-serine <=> L-Serine. Reaction R00582. No gene is listed for this step.

Dissimilatory nitrate reduction, nitrate => ammonia (module M00530, partly present):
Step 1: Nitrate <=> Nitrite. Nitrite + Acceptor + H2O <=> Nitrate + Reduced acceptor (R00798, EC 1.7.99.-). Catalysed by nitrate reductase / nitrite oxidoreductase, alpha subunit: LBFF_1167; nitrate reductase / nitrite oxidoreductase, beta subunit: LBFF_1166; nitrate reductase gamma subunit: LBFF_1164. Alternatively: Nitrate + Hydroquinone <=> Nitrite + Quinone + H2O (R09497, EC 1.7.5.1). Catalysed by nitrate reductase / nitrite oxidoreductase, alpha subunit: LBFF_1167; nitrate reductase / nitrite oxidoreductase, beta subunit: LBFF_1166; nitrate reductase gamma subunit: LBFF_1164.
Step 2: Nitrite <=> Ammonia. Reaction R00787 or R05712. No gene is listed for this step.

Further reactions:
* 3-Oxohexanoyl-CoA <=> Butanoyl-CoA + Acetyl-CoA. Acetyl-CoA + Butanoyl-CoA <=> CoA + 3-Oxohexanoyl-CoA (R01177, EC 2.3.1.9). Catalysed by acetyl-CoA C-acetyltransferase: LBFF_1081.
* Fumarate <=> (S)-Malate. (S)-Malate <=> Fumarate + H2O (R01082, EC 4.2.1.2). Catalysed by fumarate hydratase, class II: fumC (LBFF_1734).
* 2-Hydroxymuconate <=> gamma-Oxalocrotonate (R03966, EC 5.3.2.6). Catalysed by 4-oxalocrotonate tautomerase: LBFF_1232.
* 2-Hydroxy-2,4-pentadienoate <=> 4-Hydroxy-2-oxopentanoate. 2-Hydroxy-2,4-pentadienoate + H2O <=> 4-Hydroxy-2-oxopentanoate (R02601, EC 4.2.1.80). Catalysed by 2-keto-4-pentenoate hydratase: LBFF_0654.
* Acetaldehyde <=> Acetyl-CoA. Acetaldehyde + CoA + NAD+ <=> Acetyl-CoA + NADH + H+ (R00228, EC 1.2.1.10). Catalysed by acetaldehyde dehydrogenase / alcohol dehydrogenase: LBFF_0296.
* 2-Hydroxy-5-methyl-cis,cis-muconate <=> 2-Oxo-5-methyl-cis-muconate (R05389, EC 5.3.2.6). Catalysed by 4-oxalocrotonate tautomerase: LBFF_1232.
* 2-Oxoglutarate <=> Isocitrate. Isocitrate + NADP+ <=> 2-Oxoglutarate + CO2 + NADPH + H+ (R00267, EC 1.1.1.42). Catalysed by isocitrate dehydrogenase: LBFF_1004.
* Isocitrate <=> Oxalosuccinate. Isocitrate + NADP+ <=> Oxalosuccinate + NADPH + H+ (R01899, EC 1.1.1.42). Catalysed by isocitrate dehydrogenase: LBFF_1004.
* Oxalosuccinate <=> 2-Oxoglutarate. Oxalosuccinate <=> 2-Oxoglutarate + CO2 (R00268, EC 1.1.1.42). Catalysed by isocitrate dehydrogenase: LBFF_1004.
* 5'-Methylthioadenosine <=> 5-Methylthio-D-ribose. 5'-Methylthioadenosine + H2O <=> Adenine + 5-Methylthio-D-ribose (R01401, EC 3.2.2.9). Catalysed by adenosylhomocysteine nucleosidase: LBFF_0605.
* 5-Oxopentanoate <=> Glutarate. 5-Oxopentanoate + NAD+ + H2O <=> Glutarate + NADH + H+ (R02401, EC 1.2.1.20). Catalysed by succinate-semialdehyde dehydrogenase / glutarate-semialdehyde dehydrogenase: LBFF_0046.
* L-2-Aminoadipate <=> 2-Oxoadipate. L-2-Aminoadipate + 2-Oxoglutarate <=> 2-Oxoadipate + L-Glutamate (R01939, EC 2.6.1.39). Catalysed by 2-aminoadipate transaminase: LBFF_1107.
* D-Glycerate <=> 2-Phospho-D-glycerate. D-Glycerate + ATP <=> 2-Phospho-D-glycerate + ADP (R08572, EC 2.7.1.165). Catalysed by glycerate 2-kinase: LBFF_0506.
* L-Glutamate <=> L-Glutamyl-tRNA(Glu). tRNA(Glu) + L-Glutamate + ATP <=> L-Glutamyl-tRNA(Glu) + Diphosphate + AMP (R05578, EC 6.1.1.24). Catalysed by nondiscriminating glutamyl-tRNA synthetase: LBFF_0280.
* Glyoxylate + L-Glutamate <=> 2-Oxoglutarate + Glycine. Glycine + 2-Oxoglutarate <=> Glyoxylate + L-Glutamate (R00372, EC 2.6.1.-). Catalysed by 2-aminoadipate transaminase: LBFF_1107.
* Glyoxylate <=> Glycine. L-Alanine + Glyoxylate <=> Pyruvate + Glycine (R00369, EC 2.6.1.-). Catalysed by 2-aminoadipate transaminase: LBFF_1107.
* Glycine <=> Ammonia. Glycine + Tetrahydrofolate + NAD+ <=> 5,10-Methylenetetrahydrofolate + Ammonia + CO2 + NADH + H+ (R01221, EC 1.4.1.27). Catalysed by dihydrolipoyl dehydrogenase: LBFF_1254.
* Adenylyl-[sulfur-carrier protein] <=> Thiocarboxy-[sulfur-carrier protein]. [Enzyme]-S-sulfanylcysteine + Adenylyl-[sulfur-carrier protein] + Reduced acceptor <=> AMP + Thiocarboxy-[sulfur-carrier protein] + [Enzyme]-cysteine + Acceptor (R07461, EC 2.8.1.4). Catalysed by tRNA uracil 4-sulfurtransferase: LBFF_0504.
* 4-Amino-5-hydroxymethyl-2-methylpyrimidine diphosphate + 2-(2-Carboxy-4-methylthiazol-5-yl)ethyl phosphate <=> Thiamin monophosphate. 4-Amino-5-hydroxymethyl-2-methylpyrimidine diphosphate + 2-(2-Carboxy-4-methylthiazol-5-yl)ethyl phosphate <=> Thiamin monophosphate + Diphosphate + CO2 (R10712, EC 2.5.1.3). Catalysed by thiamine-phosphate pyrophosphorylase: LBFF_0840.
* 2-Methoxy-6-all-trans-polyprenyl-1,4-benzoquinol <=> 5-Methoxy-2-methyl-3-(all-trans-polyprenyl)benzene-1,4-diol. S-Adenosyl-L-methionine + 2-Methoxy-6-all-trans-polyprenyl-1,4-benzoquinol <=> S-Adenosyl-L-homocysteine + 5-Methoxy-2-methyl-3-(all-trans-polyprenyl)benzene-1,4-diol (R09737, EC 2.1.1.201). Catalysed by demethylmenaquinone methyltransferase / 2-methoxy-6-polyprenyl-1,4-benzoquinol methylase: ubiE.
* 4-Methylbenzyl alcohol <=> p-Tolualdehyde. 4-Methylbenzyl alcohol + NAD+ <=> p-Tolualdehyde + NADH + H+ (R05282, EC 1.1.1.90). Catalysed by aryl-alcohol dehydrogenase: adhC (LBFF_1039).
* 2-Methylbenzyl alcohol <=> 2-Methylbenzaldehyde. 2-Methylbenzyl alcohol + NAD+ <=> 2-Methylbenzaldehyde + NADH + H+ (R05348, EC 1.1.1.90). Catalysed by aryl-alcohol dehydrogenase: adhC.
* 3-Methylbenzyl alcohol <=> 3-Methylbenzaldehyde. 3-Methylbenzyl alcohol + NAD+ <=> 3-Methylbenzaldehyde + NADH + H+ (R05347, EC 1.1.1.90). Catalysed by aryl-alcohol dehydrogenase: adhC.
* (3S)-3-Hydroxyadipyl-CoA <=> 3-Oxoadipyl-CoA. (3S)-3-Hydroxyadipyl-CoA + NAD+ <=> 3-Oxoadipyl-CoA + NADH + H+ (R06941, EC 1.1.1.157). Catalysed by 3-hydroxybutyryl-CoA dehydrogenase: LBFF_1090.
* Nicotinate D-ribonucleotide <=> Deamino-NAD+. ATP + Nicotinate D-ribonucleotide <=> Diphosphate + Deamino-NAD+ (R03005, EC 2.7.7.18). Catalysed by nicotinate-nucleotide adenylyltransferase: LBFF_1417.
* Deamino-NAD+ <=> NAD+. ATP + Deamino-NAD+ + Ammonia <=> AMP + Diphosphate + NAD+ (R00189, EC 6.3.1.5). Catalysed by NAD+ synthase: nadE (LBFF_0264).
* L-Leucine <=> 4-Methyl-2-oxopentanoate. L-Leucine + 2-Oxoglutarate <=> 4-Methyl-2-oxopentanoate + L-Glutamate (R01090, EC 2.6.1.42). Catalysed by branched-chain amino acid aminotransferase: LBFF_0371, LBFF_0983.
* Enzyme N6-(dihydrolipoyl)lysine <=> Enzyme N6-(lipoyl)lysine. Enzyme N6-(dihydrolipoyl)lysine + NAD+ <=> Enzyme N6-(lipoyl)lysine + NADH + H+ (R07618, EC 1.8.1.4). Catalysed by dihydrolipoyl dehydrogenase: LBFF_1254.
* D-Fructose 6-phosphate <=> D-Mannose 6-phosphate. D-Mannose 6-phosphate <=> D-Fructose 6-phosphate (R00772, EC 5.3.1.8). Catalysed by mannose-6-phosphate isomerase: LBFF_0431.
* D-Glyceraldehyde 3-phosphate + Pyruvate <=> 1-Deoxy-D-xylulose 5-phosphate. Pyruvate + D-Glyceraldehyde 3-phosphate <=> 1-Deoxy-D-xylulose 5-phosphate + CO2 (R05636, EC 2.2.1.7). Catalysed by 1-deoxy-D-xylulose-5-phosphate synthase: LBFF_1096, LBFF_1807.
* 4-(Cytidine 5'-diphospho)-2-C-methyl-D-erythritol <=> 2-Phospho-4-(cytidine 5'-diphospho)-2-C-methyl-D-erythritol. 4-(Cytidine 5'-diphospho)-2-C-methyl-D-erythritol + ATP <=> 2-Phospho-4-(cytidine 5'-diphospho)-2-C-methyl-D-erythritol + ADP (R05634, EC 2.7.1.148). Catalysed by 4-diphosphocytidyl-2-C-methyl-D-erythritol kinase: ipk (LBFF_0205).
* Anthraniloyl-CoA <=> 2-Methylquinolin-4-ol. Anthraniloyl-CoA + 2 Malonyl-CoA <=> 2-Methylquinolin-4-ol + 3 CO2 + 3 CoA (R12049, EC 2.3.1.-). Catalysed by acyl carrier protein: LBFF_0331, LBFF_1351.
* 2-Dehydropantoate <=> (R)-Pantoate. (R)-Pantoate + NADP+ <=> 2-Dehydropantoate + NADPH + H+ (R02472, EC 1.1.1.169). Catalysed by 2-dehydropantoate 2-reductase: LBFF_0363, LBFF_0761.
* Nitric oxide <=> Nitrous oxide. 2 Nitric oxide + 2 Ferrocytochrome c + 2 H+ <=> Nitrous oxide + 2 Ferricytochrome c + H2O (R00294, EC 1.7.2.5). Catalysed by nitric oxide reductase subunit B: LBFF_1818.
* Shikimate <=> Shikimate 3-phosphate. ATP + Shikimate <=> ADP + Shikimate 3-phosphate (R02412, EC 2.7.1.71). Catalysed by shikimate kinase: LBFF_1209.
* Shikimate 3-phosphate <=> 5-O-(1-Carboxyvinyl)-3-phosphoshikimate. Phosphoenolpyruvate + Shikimate 3-phosphate <=> Orthophosphate + 5-O-(1-Carboxyvinyl)-3-phosphoshikimate (R03460, EC 2.5.1.19). Catalysed by 3-phosphoshikimate 1-carboxyvinyltransferase: LBFF_1211.
* 5-O-(1-Carboxyvinyl)-3-phosphoshikimate <=> Chorismate. 5-O-(1-Carboxyvinyl)-3-phosphoshikimate <=> Chorismate + Orthophosphate (R01714, EC 4.2.3.5). Catalysed by chorismate synthase: LBFF_1213.
* 2-Oxo-3-hydroxy-4-phosphobutanoate <=> O-Phospho-4-hydroxy-L-threonine. O-Phospho-4-hydroxy-L-threonine + 2-Oxoglutarate <=> 2-Oxo-3-hydroxy-4-phosphobutanoate + L-Glutamate (R05085, EC 2.6.1.52). Catalysed by phosphoserine aminotransferase: LBFF_0794.
* Thiamin monophosphate <=> Thiamine. Thiamin monophosphate + H2O <=> Thiamine + Orthophosphate (R02135, EC 3.1.3.100). Catalysed by ribosome biogenesis GTPase / thiamine phosphate phosphatase: LBFF_1359.
* Thiamine <=> Thiamin diphosphate. ATP + Thiamine <=> AMP + Thiamin diphosphate (R00619, EC 2.7.6.2). Catalysed by thiamine pyrophosphokinase: LBFF_1357.
* Ammonia <=> L-Glutamine. ATP + L-Glutamate + Ammonia <=> ADP + Orthophosphate + L-Glutamine (R00253, EC 6.3.1.2). Catalysed by glutamine synthetase: LBFF_1388.
* L-Arginine <=> L-Ornithine + Urea. L-Arginine + H2O <=> L-Ornithine + Urea (R00551, EC 3.5.3.1). Catalysed by arginase: LBFF_1811.
* L-Aspartate <=> beta-Alanine. L-Aspartate <=> beta-Alanine + CO2 (R00489, EC 4.1.1.15). Catalysed by glutamate decarboxylase: gadB.
* L-Serine <=> Pyruvate. L-Serine <=> Pyruvate + Ammonia (R00220, EC 4.3.1.17). Catalysed by L-serine dehydratase: sdaB (LBFF_0701), sdaA (LBFF_0702).
* dTDP-glucose <=> dTDP-4-oxo-6-deoxy-D-glucose. dTDP-glucose <=> dTDP-4-oxo-6-deoxy-D-glucose + H2O (R06513, EC 4.2.1.46). Catalysed by dTDP-glucose 4,6-dehydratase: LBFF_1526.
* L-Glutamate + L-Cysteine <=> gamma-L-Glutamyl-L-cysteine. ATP + L-Glutamate + L-Cysteine <=> ADP + Orthophosphate + gamma-L-Glutamyl-L-cysteine (R00894, EC 6.3.2.2). Catalysed by glutamate---cysteine ligase: gshA (LBFF_1106), LBFF_1567.
* 1D-myo-Inositol 3-phosphate <=> myo-Inositol. 1D-myo-Inositol 3-phosphate + H2O <=> myo-Inositol + Orthophosphate (R01187, EC 3.1.3.25). Catalysed by myo-inositol-1(or 4)-monophosphatase: LBFF_0622.
* Dihydrolipoylprotein <=> Lipoylprotein. Dihydrolipoylprotein + NAD+ <=> Lipoylprotein + NADH + H+ (R03815, EC 1.8.1.4). Catalysed by dihydrolipoyl dehydrogenase: LBFF_1254.
* 1-Acyl-sn-glycerol 3-phosphate <=> Phosphatidate. Phosphatidate + CoA <=> 1-Acyl-sn-glycerol 3-phosphate + Acyl-CoA (R02241, EC 2.3.1.51). Catalysed by 1-acyl-sn-glycerol-3-phosphate acyltransferase: LBFF_0720.
* (S)-1-Pyrroline-5-carboxylate <=> L-Proline. L-Proline + NAD+ <=> (S)-1-Pyrroline-5-carboxylate + NADH + H+ (R01248, EC 1.5.1.2). Catalysed by pyrroline-5-carboxylate reductase: LBFF_1515.
* Guanine <=> Xanthine. Guanine + H2O <=> Xanthine + Ammonia (R01676, EC 3.5.4.3). Catalysed by guanine deaminase: LBFF_1116.
* Phenylpyruvate <=> L-Phenylalanine. L-Phenylalanine + 2-Oxoglutarate <=> Phenylpyruvate + L-Glutamate (R00694, EC 2.6.1.9). Catalysed by histidinol-phosphate aminotransferase: LBFF_0788.
* Benzyl alcohol <=> Benzaldehyde. Benzyl alcohol + NAD+ <=> Benzaldehyde + NADH + H+ (R01763, EC 1.1.1.90). Catalysed by aryl-alcohol dehydrogenase: adhC.
* Phosphatidate <=> CDP-diacylglycerol. CTP + Phosphatidate <=> Diphosphate + CDP-diacylglycerol (R01799, EC 2.7.7.41). Catalysed by phosphatidate cytidylyltransferase: LBFF_0728.
* D-Glucose 1-phosphate <=> D-Glucose 6-phosphate (R08639, EC 5.4.2.2). Catalysed by phosphoglucomutase: LBFF_0374.
* UDP-alpha-D-galactose <=> UDP-alpha-D-galactofuranose (R00505, EC 5.4.99.9). Catalysed by UDP-galactopyranose mutase: LBFF_1545.
* D-Ribose 5-phosphate <=> 5-Phospho-alpha-D-ribose 1-diphosphate. ATP + D-Ribose 5-phosphate <=> AMP + 5-Phospho-alpha-D-ribose 1-diphosphate (R01049, EC 2.7.6.1). Catalysed by ribose-phosphate pyrophosphokinase: LBFF_0212, LBFF_0615.
* 2-Oxoadipate <=> Glutaryl-CoA. 2-Oxoadipate + CoA + NAD+ <=> Glutaryl-CoA + CO2 + NADH + H+ (R01933, EC 1.2.1.-). Catalysed by dihydrolipoyl dehydrogenase: LBFF_1254.
* Malonyl-[acyl-carrier protein] + Hexadecanoyl-[acp] <=> 3-Oxostearoyl-[acp]. Hexadecanoyl-[acp] + Malonyl-[acyl-carrier protein] <=> 3-Oxostearoyl-[acp] + Acyl-carrier protein + CO2 (R07762, EC 2.3.1.179). Catalysed by 3-oxoacyl-[acyl-carrier-protein] synthase II: LBFF_0334.
* 3-Oxostearoyl-[acp] <=> (3R)-3-Hydroxyoctadecanoyl-[acyl-carrier protein]. 3-Oxostearoyl-[acp] + NADPH + H+ <=> (3R)-3-Hydroxyoctadecanoyl-[acyl-carrier protein] + NADP+ (R07763, EC 1.1.1.100). Catalysed by 3-oxoacyl-[acyl-carrier protein] reductase: LBFF_0333.
* (3R)-3-Hydroxyoctadecanoyl-[acyl-carrier protein] <=> (2E)-Octadecenoyl-[acp]. (3R)-3-Hydroxyoctadecanoyl-[acyl-carrier protein] <=> (2E)-Octadecenoyl-[acp] + H2O (R07764, EC 2.3.1.-, 4.2.1.-). Catalysed by 3-hydroxyacyl-[acyl-carrier-protein] dehydratase: LBFF_0328, fabZ.
* (2E)-Octadecenoyl-[acp] <=> Octadecanoyl-[acyl-carrier protein]. (2E)-Octadecenoyl-[acp] + NADH + H+ <=> Octadecanoyl-[acyl-carrier protein] + NAD+ (R07765, EC 1.3.1.9). Catalysed by enoyl-[acyl-carrier protein] reductase I: LBFF_0340; enoyl-[acyl-carrier protein] reductase II: LBFF_1812.
* Octanoic acid <=> [Lipoyl-carrier protein E2]-N6-octanoyl-L-lysine. ATP + Octanoic acid + Lipoyl-carrier protein E2 <=> [Lipoyl-carrier protein E2]-N6-octanoyl-L-lysine + AMP + Diphosphate (R12429, EC 6.3.1.20). Catalysed by lipoate---protein ligase: LBFF_0874, LBFF_1253, LBFF_1894.
* Retinol <=> Retinal. Retinol + NAD+ <=> Retinal + NADH + H+ (R02124, EC 1.1.1.1). Catalysed by alcohol dehydrogenase, propanol-preferring: LBFF_1684, LBFF_1744.
* CoA <=> Acyl-carrier protein. CoA + Apo-[acyl-carrier protein] <=> Adenosine 3',5'-bisphosphate + Acyl-carrier protein (R01625, EC 2.7.8.7). Catalysed by holo-[acyl-carrier protein] synthase: LBFF_0231.
* Acetoacetyl-CoA <=> (S)-3-Hydroxybutanoyl-CoA. (S)-3-Hydroxybutanoyl-CoA + NADP+ <=> Acetoacetyl-CoA + NADPH + H+ (R01976, EC 1.1.1.157). Catalysed by 3-hydroxybutyryl-CoA dehydrogenase: LBFF_1090.
* Propanoyl-CoA <=> Propanoyl phosphate. Propanoyl-CoA + Orthophosphate <=> Propanoyl phosphate + CoA (R00921, EC 2.3.1.8). Catalysed by phosphate acetyltransferase: eutD.
* L-Glutamate <=> L-Glutamine. L-Glutamine + H2O <=> L-Glutamate + Ammonia (R00256, EC 3.5.1.2, 6.3.5.5). Catalysed by carbamoyl-phosphate synthase large subunit: LBFF_0737, LBFF_1278, carB; carbamoyl-phosphate synthase small subunit: LBFF_0736, LBFF_1279, LBFF_1314; phosphoribosylformylglycinamidine synthase subunit PurQ / glutaminase: LBFF_0128.
* 2-Oxoglutaramate <=> 2-Oxoglutarate. 2-Oxoglutaramate + H2O <=> 2-Oxoglutarate + Ammonia (R00269, EC 3.5.1.3). Catalysed by omega-amidase: LBFF_0361.
* L-Glutamate <=> D-Glutamate (R00260, EC 5.1.1.3). Catalysed by glutamate racemase: LBFF_0547.
* Pyridoxine <=> Pyridoxine phosphate. ATP + Pyridoxine <=> ADP + Pyridoxine phosphate (R01909, EC 2.7.1.35). Catalysed by pyridoxine kinase: LBFF_1003.
* Ammonia <=> Carbamoyl phosphate. ATP + Ammonia + HCO3- <=> ADP + Carbamoyl phosphate + H2O (R00150, EC 2.7.2.2). Catalysed by carbamate kinase: arcC (LBFF_0178), LBFF_0319.
* L-Aspartate <=> D-Aspartate (R00491, EC 5.1.1.13). Catalysed by aspartate racemase: LBFF_0261.
* (S)-Lactate <=> (R)-Lactate (R01450, EC 5.1.2.1). Catalysed by lactate racemase: LBFF_1915.
* Acetyl phosphate <=> Acetate. Acetyl phosphate + H2O <=> Acetate + Orthophosphate (R00317, EC 3.6.1.7). Catalysed by acylphosphatase: LBFF_1405.
* Pyruvate <=> Acetyl-CoA. Pyruvate + CoA + NAD+ <=> Acetyl-CoA + CO2 + NADH + H+ (R00209, EC 1.2.1.104). Catalysed by pyruvate dehydrogenase E1 component subunit alpha: LBFF_1257; pyruvate dehydrogenase E1 component subunit beta: LBFF_1256; dihydrolipoyl dehydrogenase: LBFF_1254; pyruvate dehydrogenase E2 component (dihydrolipoyllysine-residue acetyltransferase): LBFF_1255.
* Pyruvate <=> (S)-Lactate. (S)-Lactate + NAD+ <=> Pyruvate + NADH + H+ (R00703, EC 1.1.1.27). Catalysed by L-lactate dehydrogenase: LBFF_0372, LBFF_0611, LBFF_0845, LBFF_1566, LBFF_1732.
* Pyruvate <=> (R)-Lactate. (R)-Lactate + NAD+ <=> Pyruvate + NADH + H+ (R00704, EC 1.1.1.28). Catalysed by D-lactate dehydrogenase (quinone): dld (LBFF_1956); D-lactate dehydrogenase: LBFF_0031, LBFF_0653, LBFF_1207.
* Pyruvate <=> L-Cysteine. L-Cysteine + H2O <=> Hydrogen sulfide + Pyruvate + Ammonia (R00782, EC 4.4.1.13). Catalysed by cysteine-S-conjugate beta-lyase: LBFF_0855, LBFF_1066; cysteine-S-conjugate beta-lyase: LBFF_1008.
* L-Cystine <=> Thiocysteine. L-Cystine + H2O <=> Pyruvate + Ammonia + Thiocysteine (R02408, EC 4.4.1.13). Catalysed by cysteine-S-conjugate beta-lyase: LBFF_0855, LBFF_1066; cysteine-S-conjugate beta-lyase: LBFF_1008.
* D-Alanine <=> D-Alanyl-D-alanine. ATP + 2 D-Alanine <=> ADP + Orthophosphate + D-Alanyl-D-alanine (R01150, EC 6.3.2.4). Catalysed by D-alanine-D-alanine ligase: ddl (LBFF_0491).
* D-Alanine <=> O-D-Alanyl-poly(ribitol phosphate). ATP + D-Alanine + Poly(ribitol phosphate) <=> AMP + Diphosphate + O-D-Alanyl-poly(ribitol phosphate) (R02718, EC 6.1.1.13). Catalysed by D-alanine--poly(phosphoribitol) ligase subunit 1: LBFF_0063; D-alanine--poly(phosphoribitol) ligase subunit 2: LBFF_0061.
* L-Cysteine + [Enzyme]-cysteine <=> [Enzyme]-S-sulfanylcysteine. [Enzyme]-cysteine + L-Cysteine <=> [Enzyme]-S-sulfanylcysteine + L-Alanine (R07460, EC 2.8.1.7). Catalysed by cysteine desulfurase: LBFF_0503, LBFF_0825.
* 3-Sulfino-L-alanine <=> Hypotaurine. 3-Sulfino-L-alanine <=> Hypotaurine + CO2 (R02466, EC 4.1.1.15). Catalysed by glutamate decarboxylase: gadB.
* Taurine <=> L-Cysteate. L-Cysteate <=> Taurine + CO2 (R01682, EC 4.1.1.15). Catalysed by glutamate decarboxylase: gadB.
* Pyruvate <=> (R)-Lactate. (R)-Lactate + Quinone <=> Pyruvate + Hydroquinone (R11591, EC 1.1.5.12). Catalysed by D-lactate dehydrogenase (quinone): dld.
* Phosphoenolpyruvate <=> Pyruvate. Nucleoside triphosphate + Pyruvate <=> NDP + Phosphoenolpyruvate (R02320, EC 2.7.1.40). Catalysed by pyruvate kinase: LBFF_0917.
* 2-Oxoglutarate <=> Succinyl-CoA. 2-Oxoglutarate + CoA + NAD+ <=> Succinyl-CoA + CO2 + NADH + H+ (R08549, EC 1.2.1.105). Catalysed by dihydrolipoyl dehydrogenase: LBFF_1254.
* D-Glutamate <=> D-Glutamine. D-Glutamine + H2O <=> D-Glutamate + Ammonia (R01579, EC 3.5.1.2). Catalysed by phosphoribosylformylglycinamidine synthase subunit PurQ / glutaminase: LBFF_0128.
* (S)-Malate <=> (S)-Lactate. (S)-Malate <=> (S)-Lactate + CO2 (R11074, EC 4.1.1.101). Catalysed by malolactic enzyme: LBFF_1737.
* (S)-3-Hydroxyisobutyrate <=> (S)-Methylmalonate semialdehyde. (S)-3-Hydroxyisobutyrate + NAD+ <=> (S)-Methylmalonate semialdehyde + NADH + H+ (R05066, EC 1.1.1.31). Catalysed by 3-hydroxyisobutyrate dehydrogenase: LBFF_1867.
* GTP <=> Guanosine 3'-diphosphate 5'-triphosphate. ATP + GTP <=> AMP + Guanosine 3'-diphosphate 5'-triphosphate (R00429, EC 2.7.6.5). Catalysed by GTP diphosphokinase / guanosine-3',5'-bis(diphosphate) 3'-diphosphatase: LBFF_0852; GTP pyrophosphokinase: LBFF_0579, LBFF_1820.
* Guanosine 3'-diphosphate 5'-triphosphate <=> Guanosine 3',5'-bis(diphosphate). Guanosine 3'-diphosphate 5'-triphosphate + H2O <=> Guanosine 3',5'-bis(diphosphate) + Orthophosphate (R03409, EC 3.6.1.11, 3.6.1.40). Catalysed by exopolyphosphatase / guanosine-5'-triphosphate,3'-diphosphate pyrophosphatase: LBFF_0195, LBFF_0313, LBFF_0315.
* Guanosine 3',5'-bis(diphosphate) <=> GDP. Guanosine 3',5'-bis(diphosphate) + H2O <=> GDP + Diphosphate (R00336, EC 3.1.7.2). Catalysed by GTP diphosphokinase / guanosine-3',5'-bis(diphosphate) 3'-diphosphatase: LBFF_0852.
* GDP <=> GTP. GTP + Pyruvate <=> GDP + Phosphoenolpyruvate (R00430, EC 2.7.1.40). Catalysed by pyruvate kinase: LBFF_0917.
* 3',5'-Cyclic GMP <=> GMP. 3',5'-Cyclic GMP + H2O <=> GMP (R01234, EC 3.1.4.17). Catalysed by 3',5'-cyclic-nucleotide phosphodiesterase: LBFF_1857.
* Guanine <=> GMP. GMP + Diphosphate <=> Guanine + 5-Phospho-alpha-D-ribose 1-diphosphate (R01229, EC 2.4.2.22, 2.4.2.8). Catalysed by hypoxanthine phosphoribosyltransferase: LBFF_0241; xanthine phosphoribosyltransferase: LBFF_1623.
* Xanthine <=> Xanthosine 5'-phosphate. Xanthosine 5'-phosphate + Diphosphate <=> Xanthine + 5-Phospho-alpha-D-ribose 1-diphosphate (R02142, EC 2.4.2.22, 2.4.2.8). Catalysed by hypoxanthine phosphoribosyltransferase: LBFF_0241; xanthine phosphoribosyltransferase: LBFF_1623.
* dGTP <=> dGMP. dGTP + H2O <=> dGMP + Diphosphate (R01855, EC 3.6.1.-). Catalysed by XTP/dITP diphosphohydrolase: LBFF_0548, LBFF_1451.
* GTP <=> dGTP. GTP + Formate <=> dGTP + CO2 + H2O (R11633, EC 1.1.98.6). Catalysed by ribonucleoside-triphosphate reductase (formate): LBFF_1495.
* Dihydrofolate <=> Folate. Dihydrofolate + NAD+ <=> Folate + NADH + H+ (R02235, EC 1.5.1.3). Catalysed by dihydrofolate reductase: LBFF_0937.
* Folate <=> Tetrahydrofolate. Tetrahydrofolate + 2 NAD+ <=> Folate + 2 NADH + 2 H+ (R00937, EC 1.5.1.3). Catalysed by dihydrofolate reductase: LBFF_0937.
* Folinic acid <=> 5,10-Methenyltetrahydrofolate. ATP + Folinic acid + H+ <=> ADP + Orthophosphate + 5,10-Methenyltetrahydrofolate (R02301, EC 6.3.3.2). Catalysed by 5-formyltetrahydrofolate cyclo-ligase: LBFF_1395.
* Tetrahydrofolate <=> 10-Formyltetrahydrofolate. L-Methionyl-tRNA + 10-Formyltetrahydrofolate <=> Tetrahydrofolate + N-Formylmethionyl-tRNA (R03940, EC 2.1.2.9). Catalysed by methionyl-tRNA formyltransferase: LBFF_1363.
* Tetrahydrofolate <=> 5,10-Methenyltetrahydrofolate. 5'-Phosphoribosylglycinamide + 5,10-Methenyltetrahydrofolate + H2O <=> 5'-Phosphoribosyl-N-formylglycinamide + Tetrahydrofolate (R04326, EC 2.1.2.2). Catalysed by phosphoribosylglycinamide formyltransferase 1: LBFF_0132.
* Folate <=> Tetrahydrofolate. Tetrahydrofolate + 2 NADP+ <=> Folate + 2 NADPH + 2 H+ (R00940, EC 1.5.1.3). Catalysed by dihydrofolate reductase: LBFF_0937.
* Dihydrofolate <=> Folate. Dihydrofolate + NADP+ <=> Folate + NADPH + H+ (R02236, EC 1.5.1.3). Catalysed by dihydrofolate reductase: LBFF_0937.
* AMP <=> Adenine. AMP + Diphosphate <=> Adenine + 5-Phospho-alpha-D-ribose 1-diphosphate (R00190, EC 2.4.2.7). Catalysed by adenine phosphoribosyltransferase: LBFF_0651, LBFF_0989.
* P1,P4-Bis(5'-adenosyl)tetraphosphate <=> ATP. P1,P4-Bis(5'-adenosyl)tetraphosphate + H2O <=> ATP + AMP (R00184, EC 3.6.1.17). Catalysed by bis(5'-nucleosidyl)-tetraphosphatase: LBFF_1842.
* 3',5'-Cyclic AMP <=> AMP. 3',5'-Cyclic AMP + H2O <=> AMP (R00191, EC 3.1.4.17). Catalysed by 3',5'-cyclic-nucleotide phosphodiesterase: LBFF_1857.
* dATP <=> dADP. dATP + Pyruvate <=> dADP + Phosphoenolpyruvate (R01138, EC 2.7.1.40). Catalysed by pyruvate kinase: LBFF_0917.
* dADP <=> dAMP. ATP + dAMP <=> ADP + dADP (R01547, EC 2.7.4.3). Catalysed by adenylate kinase: LBFF_1648.
* ATP <=> dATP. ATP + Formate <=> dATP + CO2 + H2O (R11634, EC 1.1.98.6). Catalysed by ribonucleoside-triphosphate reductase (formate): LBFF_1495.
* L-Methionine <=> L-Methionine S-oxide. L-Methionine + Thioredoxin disulfide + H2O <=> L-Methionine S-oxide + Thioredoxin (R02025, EC 1.8.4.14). Catalysed by L-methionine (R)-S-oxide reductase: LBFF_0965.
* 1-(5'-Phosphoribosyl)-5-amino-4-imidazolecarboxamide <=> 5-Amino-4-imidazolecarboxyamide. 1-(5'-Phosphoribosyl)-5-amino-4-imidazolecarboxamide + Diphosphate <=> 5-Amino-4-imidazolecarboxyamide + 5-Phospho-alpha-D-ribose 1-diphosphate (R04378, EC 2.4.2.7). Catalysed by adenine phosphoribosyltransferase: LBFF_0651, LBFF_0989.
* IMP <=> Hypoxanthine. IMP + Diphosphate <=> Hypoxanthine + 5-Phospho-alpha-D-ribose 1-diphosphate (R01132, EC 2.4.2.8). Catalysed by hypoxanthine phosphoribosyltransferase: LBFF_0241.
* IMP <=> GMP. IMP + Ammonia + NADP+ <=> GMP + NADPH + H+ (R01134, EC 1.7.1.7). Catalysed by GMP reductase: LBFF_0044.
* Dimethylallyl diphosphate <=> tRNA containing 6-isopentenyladenosine. Dimethylallyl diphosphate + tRNA adenine <=> Diphosphate + tRNA containing 6-isopentenyladenosine (R01122, EC 2.5.1.75). Catalysed by tRNA dimethylallyltransferase: miaA (LBFF_1389).
* D-Fructose <=> D-Fructose 6-phosphate. ATP + D-Fructose <=> ADP + D-Fructose 6-phosphate (R00760, EC 2.7.1.4). Catalysed by fructokinase: LBFF_1864.
* D-Mannose <=> D-Mannose 6-phosphate. Protein N(pi)-phospho-L-histidine + D-Mannose <=> Protein histidine + D-Mannose 6-phosphate (R02630, EC 2.7.1.191). Catalysed by mannose PTS system EIIAB component: LBFF_0435; mannose PTS system EIIC component: LBFF_0436; mannose PTS system EIID component: LBFF_0437.
* alpha-D-Glucose <=> beta-D-Glucose (R01602, EC 5.1.3.3). Catalysed by aldose 1-epimerase: LBFF_1837.
* beta-D-Glucose <=> beta-D-Glucose 6-phosphate. ATP + beta-D-Glucose <=> ADP + beta-D-Glucose 6-phosphate (R01600, EC 2.7.1.2). Catalysed by glucokinase: LBFF_1392.
* alpha-D-Glucose <=> Dextrin. Dextrin + H2O <=> D-Glucose + Dextrin (R01791, EC 3.2.1.10). Catalysed by oligo-1,6-glucosidase: LBFF_0754.
* Uracil <=> Cytosine. Cytosine + H2O <=> Uracil + Ammonia (R00974, EC 3.5.4.1). Catalysed by cytosine/creatinine deaminase: LBFF_0967.
* CMP <=> Cytidine. ATP + Cytidine <=> ADP + CMP (R00513, EC 2.7.1.48). Catalysed by uridine kinase: LBFF_1399.
* CMP <=> Cytidine. UTP + Cytidine <=> UDP + CMP (R00516). Catalysed by uridine kinase: LBFF_1399.
* CMP <=> Cytidine. GTP + Cytidine <=> GDP + CMP (R00517, EC 2.7.1.48). Catalysed by uridine kinase: LBFF_1399.
* CMP <=> Cytidine. dATP + Cytidine <=> dADP + CMP (R01548). Catalysed by uridine kinase: LBFF_1399.
* CMP <=> Cytidine. dGTP + Cytidine <=> dGDP + CMP (R02091). Catalysed by uridine kinase: LBFF_1399.
* CMP <=> Cytidine. dCTP + Cytidine <=> dCDP + CMP (R02371). Catalysed by uridine kinase: LBFF_1399.
* CMP <=> Cytidine. dUTP + Cytidine <=> dUDP + CMP (R02372). Catalysed by uridine kinase: LBFF_1399.
* CDP <=> CMP. ATP + CMP <=> ADP + CDP (R00512, EC 2.7.4.25). Catalysed by CMP/dCMP kinase: LBFF_0928.
* dUDP <=> dUMP. ATP + dUMP <=> ADP + dUDP (R02098, EC 2.7.4.9). Catalysed by dTMP kinase: tmk.
* dUMP <=> dCMP. dCMP + H2O <=> dUMP + Ammonia (R01663, EC 3.5.4.12). Catalysed by dCMP deaminase: LBFF_0630.
* dUTP <=> UTP. UTP + Formate <=> dUTP + CO2 + H2O (R11635, EC 1.1.98.6). Catalysed by ribonucleoside-triphosphate reductase (formate): LBFF_1495.
* CTP <=> dCTP. CTP + Formate <=> dCTP + CO2 + H2O (R11636, EC 1.1.98.6). Catalysed by ribonucleoside-triphosphate reductase (formate): LBFF_1495.
* L-Serine <=> Dehydroalanine. L-Serine <=> Dehydroalanine + H2O (R00590, EC 4.3.1.17). Catalysed by L-serine dehydratase: sdaB, sdaA.
* L-Serine <=> 5,10-Methylenetetrahydromethanopterin. L-Serine + 5,6,7,8-Tetrahydromethanopterin <=> 5,10-Methylenetetrahydromethanopterin + Glycine + H2O (R09099, EC 2.1.2.1). Catalysed by glycine hydroxymethyltransferase: glyA.
* Hydroxyproline <=> L-1-Pyrroline-3-hydroxy-5-carboxylate. Hydroxyproline + NAD+ <=> L-1-Pyrroline-3-hydroxy-5-carboxylate + NADH + H+ (R03291, EC 1.5.1.2). Catalysed by pyrroline-5-carboxylate reductase: LBFF_1515.
* Hydroxyproline <=> L-1-Pyrroline-3-hydroxy-5-carboxylate. Hydroxyproline + NADP+ <=> L-1-Pyrroline-3-hydroxy-5-carboxylate + NADPH + H+ (R03293, EC 1.5.1.2). Catalysed by pyrroline-5-carboxylate reductase: LBFF_1515.
* alpha-D-Ribose 1-phosphate <=> D-Ribose 5-phosphate (R01057, EC 5.4.2.2). Catalysed by phosphoglucomutase: LBFF_0374.
* UMP <=> Uracil. UMP + Diphosphate <=> Uracil + 5-Phospho-alpha-D-ribose 1-diphosphate (R00966, EC 2.4.2.9). Catalysed by uracil phosphoribosyltransferase: LBFF_0471; pyrimidine operon attenuation protein / uracil phosphoribosyltransferase: LBFF_0047.
* UMP <=> Uridine. UTP + Uridine <=> UDP + UMP (R00967). Catalysed by uridine kinase: LBFF_1399.
* UMP <=> Uridine. GTP + Uridine <=> GDP + UMP (R00968, EC 2.7.1.48). Catalysed by uridine kinase: LBFF_1399.
* UMP <=> Uridine. ITP + Uridine <=> IDP + UMP (R00970). Catalysed by uridine kinase: LBFF_1399.
* UMP <=> Uridine. dGTP + Uridine <=> dGDP + UMP (R01880). Catalysed by uridine kinase: LBFF_1399.
* UMP <=> Uridine. dTTP + Uridine <=> dTDP + UMP (R02097). Catalysed by uridine kinase: LBFF_1399.
* UMP <=> Uridine. dCTP + Uridine <=> dCDP + UMP (R02327). Catalysed by uridine kinase: LBFF_1399.
* UMP <=> Uridine. dUTP + Uridine <=> dUDP + UMP (R02332). Catalysed by uridine kinase: LBFF_1399.
* Thiamin diphosphate <=> Thiamin monophosphate. Thiamin diphosphate + H2O <=> Thiamin monophosphate + Orthophosphate (R00615, EC 3.6.1.-). Catalysed by ribosome biogenesis GTPase / thiamine phosphate phosphatase: LBFF_1359.
* Thiamin diphosphate <=> Thiamin triphosphate. Thiamin diphosphate + ADP <=> Thiamin triphosphate + AMP (R11319, EC 2.7.4.3). Catalysed by adenylate kinase: LBFF_1648.
* Inositol 1-phosphate <=> myo-Inositol. Inositol 1-phosphate + H2O <=> myo-Inositol + Orthophosphate (R01185, EC 3.1.3.25). Catalysed by myo-inositol-1(or 4)-monophosphatase: LBFF_0622.
* Menaquinone <=> Menaquinol. Menaquinone + H+ + NADH <=> Menaquinol + NAD+ (R02964, EC 1.6.5.2). Catalysed by NAD(P)H dehydrogenase (quinone): LBFF_1219, LBFF_1876.
* 2-Polyprenyl-6-methoxy-1,4-benzoquinone <=> 2-Polyprenyl-3-methyl-6-methoxy-1,4-benzoquinone. 2-Polyprenyl-6-methoxy-1,4-benzoquinone + S-Adenosyl-L-methionine <=> 2-Polyprenyl-3-methyl-6-methoxy-1,4-benzoquinone + S-Adenosyl-L-homocysteine (R08774). Catalysed by demethylmenaquinone methyltransferase / 2-methoxy-6-polyprenyl-1,4-benzoquinol methylase: ubiE.
* Links Ubiquinol and Ubiquinone. 2 Ubiquinol + Oxygen + 4 H+ <=> 2 Ubiquinone + 2 H2O + 4 H+ (R11325, EC 7.1.1.7). Catalysed by cytochrome bd ubiquinol oxidase subunit I: LBFF_0292; cytochrome bd ubiquinol oxidase subunit II: LBFF_0293.
* L-Homocysteine <=> L-Methionine. S-Methyl-L-methionine + L-Homocysteine <=> 2 L-Methionine (R11063, EC 2.1.1.10). Catalysed by homocysteine S-methyltransferase: mmuM (LBFF_0871).
